Naphthalene degradation in Pusillimonas sp. (strain T7-7)
Subsystem of Path2Models BMID000000140593, a genome-scale metabolic model of Pusillimonas sp. (strain T7-7). It holds 6 reactions and 5 genes.
The model assigns no subsystems; reactions are grouped by the KEGG pathway of their KEGG reaction, so a group may be only a fragment of its pathway. Arrows are two-way because the pipeline did not curate directions.

1. salicylate,NADPH:oxygen oxidoreductase (5-hydroxylating), EC 1.14.13.-
   H2O + NADP(+) + 2,5-dihydroxybenzoate <=> H(+) + salicylate + dioxygen + NADPH  (intracellular)
   Genes: PT7_0642

2. R06916, EC 1.14.13.-
   H2O + (1-naphthyl)methanol + NAD(+) <=> H(+) + NADH(2-) + dioxygen + 1-methylnaphthalene  (intracellular)
   Genes: PT7_0642

3. 1-hydroxymethylnaphthalene:NAD+ oxidoreductase, EC 1.1.1.1
   H(+) + NADH(2-) + 1-naphthaldehyde <=> (1-naphthyl)methanol + NAD(+)  (intracellular)
   Genes: PT7_1582 or PT7_1590 or PT7_2764 or PT7_3278

4. R06926, EC 1.14.13.-
   H2O + (2-naphthyl)methanol + NAD(+) <=> H(+) + NADH(2-) + dioxygen + 2-methylnaphthalene  (intracellular)
   Genes: PT7_0642

5. (2-naphthyl)methanol:NAD+ oxidoreductase, EC 1.1.1.1, 1.1.1.90
   H(+) + NADH(2-) + 2-naphthaldehyde <=> (2-naphthyl)methanol + NAD(+)  (intracellular)
   Genes: PT7_1582 or PT7_1590 or PT7_2764 or PT7_3278

6. R07709, EC 1.14.13.-
   H2O + NAD(+) + 2,5-dihydroxybenzoate <=> H(+) + NADH(2-) + salicylate + dioxygen  (intracellular)
   Genes: PT7_0642

Genes: PT7_0642, PT7_1582, PT7_1590, PT7_2764, PT7_3278